KBase model GCF_000179395.2: Lipopolysaccharide biosynthesis
Organism: Corynebacterium variabile DSM 44702
18 reactions.
The model file names no subsystems; reactions are grouped by the subsystem or pathway that their identifiers have in BiGG, VMH, KEGG or MetaCyc, so a group may be only a fragment of its pathway.

1. phosphoenolpyruvate:D-arabinose-5-phosphate C-(1-carboxyvinyl)transferase (phosphate-hydrolysing, 2-carboxy-2-oxoethyl-forming) (rxn02331_c0), EC 2.5.1.55, 4.1.2.16
   H2O + Phosphoenolpyruvate + D-Arabinose5-phosphate → Phosphate + 3-Deoxy-D-manno-octulosonate8-phosphate  (cytosol)

2. 3-Deoxy-D-manno-octulosonate-8-phosphate 8-phosphohydrolase (rxn02404_c0), EC 3.1.3.45
   H2O + 3-Deoxy-D-manno-octulosonate8-phosphate → Phosphate + KDO  (cytosol)

3. CTP:3-deoxy-D-manno-octulosonate cytidylyltransferase (rxn02405_c0), EC 2.7.7.38
   CTP + KDO → PPi + H+ + CMP-KDO  (cytosol)

4. CMP-3-deoxy-D-manno-oct-2-ulosonate:(KDO)-lipid IVA 3-deoxy-D-manno-oct-2-ulosonate transferase (rxn03439_c0), EC 2.4.99.13
   CMP-KDO + KDO-lipid IV(A) → CMP + H+ + kdo2-lipid iva  (cytosol)

5. Endotoxin Synthesis (lauroyl transferase) (rxn06865_c0), EC 2.3.1.-, 2.3.1.241
   kdo2-lipid iva + Dodecanoyl-ACP → Lauroyl-KDO2-lipid IV(A) + ACP  (cytosol)

6. Endotoxin Synthesis (myristoyl transferase) (rxn06848_c0), EC 2.3.1.-
   Lauroyl-KDO2-lipid IV(A) + Myristoyl-ACP → kdo2-lipid a + ACP  (cytosol)

7. CMP-3-deoxy-D-manno-oct-2-ulosonate:lipid IVA 3-deoxy-D-manno-oct-2-ulosonate transferase (rxn03182_c0), EC 2.4.99.12
   CMP-KDO + Lipid IV(A) → CMP + H+ + KDO-lipid IV(A)  (cytosol)

8. D-glycero-beta-D-manno-heptose-7-phosphate aldose-ketose-isomerase (rxn03917_c0), EC 5.3.1.28
   Sedoheptulose7-phosphate → D-Glycero-D-manno-heptose7-phosphate  (cytosol)

9. ATP:D-glycero-beta-D-manno-heptose 7-phosphate 1-phosphotransferase (rxn03918_c0), EC 2.7.1.167
   ATP + D-Glycero-D-manno-heptose7-phosphate → ADP + H+ + D-Glycero-D-manno-heptose1-7-bisphosphate  (cytosol)

10. D-glycero-beta-D-manno-heptose 1,7-bisphosphate 7-phosphohydrolase (rxn03919_c0), EC 3.1.3.82
   H2O + D-Glycero-D-manno-heptose1-7-bisphosphate → Phosphate + D-Glycero-D-manno-heptose1-phosphate  (cytosol)

11. ATP:D-glycero-beta-D-manno-heptose 1-phosphate adenylyltransferase (rxn03916_c0), EC 2.7.7.70
   ATP + D-Glycero-D-manno-heptose1-phosphate → PPi + ADP-D-glycero-D-manno-heptose  (cytosol)

12. ADP-D-glycero-D-manno-heptose 6-epimerase (rxn03511_c0), EC 5.1.3.20
   ADP-D-glycero-D-manno-heptose → ADP-L-glycero-D-manno-heptose  (cytosol)

13. (R)-3-Hydroxytetradecanoly-[acyl-carrier-protein]:UDP-N-acetyl-glucosamine 3-O-(3-hydroxytetradecanoyl)transferase (rxn06729_c0), EC 2.3.1.129
   UDP-N-acetylglucosamine + H+ + HMA → UDP-3-O-(beta-hydroxymyristoyl)-N-acetylglucosamine + ACP  (cytosol)

14. UDP-3-O-[(3R)-3-hydroxymyristoyl]-N-acetylglucosamine amidohydrolase (rxn03146_c0), EC 3.5.1.108
   H2O + UDP-3-O-(beta-hydroxymyristoyl)-N-acetylglucosamine → Acetate + UDP-3-O-(beta-hydroxymyristoyl)-D-glucosamine  (cytosol)

15. (3R)-3-hydroxymyristoyl-[acyl-carrier protein]:UDP-3-O-[(3R)-3-hydroxymyristoyl]-alpha-D-glucosamine N-acetyltransferase (rxn06723_c0), EC 2.3.1.191
   UDP-3-O-(beta-hydroxymyristoyl)-D-glucosamine + HMA → UDP-2,3-bis(3-hydroxytetradecanoyl)glucosamine + ACP  (cytosol)

16. UDP-2,3-bis[(3R)-3-hydroxymyristoyl]-alpha-D-glucosamine 2,3-bis[(3R)-3-hydroxymyristoyl]-beta-D-glucosaminyl 1-phosphate phosphohydrolase (rxn03130_c0), EC 3.6.1.54
   H2O + UDP-2,3-bis(3-hydroxytetradecanoyl)glucosamine → 2 H+ + UMP + Lipid X  (cytosol)

17. UDP-2,3-bis(3-hydroxytetradecanoyl)glucosamine:2,3-bis-(3-hydroxytetradecanoyl)-alpha-D-glucosaminyl-1-phosphate 2,3-bis(3-hydroxytetradecanoyl)-glucosaminyltransferase (rxn03159_c0), EC 2.4.1.182
   UDP-2,3-bis(3-hydroxytetradecanoyl)glucosamine + Lipid X → UDP + Lipid A disaccharide  (cytosol)

18. ATP:2,3,2',3'-tetrakis(3-hydroxytetradecanoyl)-D-glucosaminyl-beta-D-1,6-glucosaminyl-alpha-phosphate 4-O'-phosphotransferase (rxn03181_c0), EC 2.7.1.130
   ATP + Lipid A disaccharide → ADP + H+ + Lipid IV(A)  (cytosol)